A KEGG organism pathway
Organism: Palleronia sp. LCG004 (Prokaryotes > Bacteria > Alphaproteobacteria > Palleronia)
The steps and any description are KEGG's general ones. This genome's genes are matched to them by orthology.

[Reactions]
- Sulfate => Adenylyl sulfate. ATP + Sulfate <=> Diphosphate + Adenylyl sulfate (R00529, EC 2.7.7.4). Catalysed by sulfate adenylyltransferase: RVY76_11355.
- 3'-Phosphoadenylyl sulfate => Sulfite. Thioredoxin + 3'-Phosphoadenylyl sulfate <=> Thioredoxin disulfide + Sulfite + Adenosine 3',5'-bisphosphate (R02021, EC 1.8.4.8). Catalysed by phosphoadenosine phosphosulfate reductase: RVY76_05865.
- Sulfite => Hydrogen sulfide. Hydrogen sulfide + 3 NADP+ + 3 H2O <=> Sulfite + 3 NADPH + 3 H+ (R00858, EC 1.8.1.2). Catalysed by sulfite reductase (NADPH) hemoprotein beta-component: RVY76_05860.
- Hydrogen sulfide => L-Cysteine. O-Acetyl-L-serine + Hydrogen sulfide <=> L-Cysteine + Acetate (R00897, EC 2.5.1.47). Catalysed by cysteine synthase: RVY76_08405.

The pathway described above: Sulfur cycle - Palleronia sp. LCG004
KEGG pathway plcg01320
Class: Pathway map

[Modules complete in this genome]
- Cysteine biosynthesis, serine => cysteine (M00021)
